One subsystem of Roseibacterium-elongatum (paromita98/RECONSTRUCTION-OF-GENOME-SCALE-METABOLIC-MODEL), a genome-scale metabolic model of Roseicyclus elongatus: 6 reactions and 3 genes.

- ATP + CoA + 4-Coumarate → PPi + H+ + AMP + 4-Coumaroyl-CoA in the cytosol. 4-Coumarate:CoA ligase (AMP-forming) (EC 6.2.1.12), no gene assigned. KEGG R01616; MetaNetX MNXR94998.
- ATP + CoA + Caffeate → PPi + H+ + AMP + Caffeoyl-CoA in the cytosol. Caffeate:CoA ligase (AMP-forming) (EC 6.2.1.12), no gene assigned. KEGG R01943; MetaNetX MNXR96446.
- ATP + CoA + Ferulate → PPi + H+ + AMP + Feruloyl-CoA in the cytosol. Ferulate:CoA ligase (AMP-forming) (EC 6.2.1.34), encoded by NZ_CP004372_1_176562_175000 or NZ_CP004372_1_564909_566279 or NZ_CP004372_1_686528_685026. KEGG R02194; MetaNetX MNXR99582.
- ATP + CoA + Sinapate → PPi + H+ + AMP + Sinapoyl-CoA in the cytosol. Sinapate:CoA ligase (AMP-forming) (EC 6.2.1.12), no gene assigned. KEGG R02221; MetaNetX MNXR107386.
- ATP + CoA + (E)-Cinnamate → PPi + H+ + AMP + Cinnamoyl-CoA in the cytosol. trans-Cinnamate:CoA ligase (AMP-forming) (EC 6.2.1.12), no gene assigned. KEGG R02255; MetaNetX MNXR107411.
- ATP + CoA + 5-Hydroxyferulate → PPi + AMP + 5-Hydroxyferuloyl-CoA in the cytosol. 4-coumarate:CoA ligase (AMP-forming) (EC 6.2.1.12), no gene assigned. KEGG R06583; MetaNetX MNXR110369.

Subsystem: chlorogenic acid biosynthesis II